AGORA 1.03 Bifidobacterium thermophilum RBL67: NAD metabolism
Organism: Bifidobacterium thermophilum RBL67
19 reactions and 14 genes.

reaction | equation | compartment | EC | gene rule | PMID
ASPO1: L-aspartate oxidase | L-aspartate(1-) + H2O + O2 → Hydrogen peroxide + Ammonium + Oxaloacetate | cytosol | 1.4.3.16, 1.4.3.2 | g.31452.CDS.1681 | -
ASPO5: L-aspartate oxidase | L-aspartate(1-) + Fumarate → H+ + Iminoaspartate + Succinate | cytosol | 1.5.99 | - | -
QULNS: quinolinate synthase | Dihydroxyacetone phosphate + Iminoaspartate → 2 H2O + phosphate + quinolinate(2-) | cytosol | 2.5.1.72 | 1254439.12.peg.1302 | -
NNDPR: Nicotinate-Nucleotide Diphosphorylase (Carboxylating) | 2 H+ + 5-Phospho-alpha-D-ribose 1-diphosphate + quinolinate(2-) → CO2 + Nicotinate D-ribonucleotide + Diphosphate | cytosol | 2.4.2.19 | 1254439.12.peg.1304 | -
NNATr: Nicotinate-Nucleotide Adenylyltransferase | ATP + H+ + Nicotinate D-ribonucleotide → Deamino-NAD+ + Diphosphate | cytosol | 2.7.7.1, 2.7.7.18 | 1254439.12.peg.1729 | -
NADS1: NAD synthase (nh3) | ATP + Deamino-NAD+ + Ammonium → AMP + H+ + NAD+ + Diphosphate | cytosol | 6.3.1.5, 6.3.5.1 | 1254439.12.peg.761 | -
NADS2: NAD Synthase (Glutamine-Hydrolysing) | ATP + Deamino-NAD+ + L-glutamine + H2O → AMP + L-glutamate(1-) + H+ + NAD+ + Diphosphate | cytosol | 6.3.5.1 | g.31452.CDS.492 | -
NNDMBRT: Nicotinate-nucleotide dimethylbenzimidazole phosphoribosyltransferase | 5,6-Dimethylbenzimidazole + Nicotinate D-ribonucleotide → N1-(5-Phospho-alpha-D-ribosyl)-5,6-dimethylbenzimidazole + H+ + Nicotinate | cytosol | 2.4.2.21 | unknown gene | -
NAPRT: NAPRTase | H+ + Nicotinate + 5-Phospho-alpha-D-ribose 1-diphosphate → Nicotinate D-ribonucleotide + Diphosphate | cytosol | 2.4.2.11 | g.31452.CDS.851 | -
ASPO6: L-aspartate oxidase | L-aspartate(1-) + O2 → Hydrogen peroxide + H+ + Iminoaspartate | cytosol | 1.4.3.16 | g.31452.CDS.1681 | -
ASPO7: L-aspartate oxidase | L-aspartate(1-) + FMN → Reduced FMN + H+ + Iminoaspartate | cytosol | - | 1254439.12.peg.1303 | -
NADK: NAD Kinase | ATP + NAD+ → ADP + H+ + NADP+ | cytosol | 2.7.1.23 | g.31452.CDS.1834 | -
NADK2: NAD kinase (dTTP) | dTTP + NAD+ → dTDP + H+ + NADP+ | cytosol | 2.7.1.23 | g.31452.CDS.1834 | -
NADN: NAD Nucleosidase | H2O + NAD+ → ADPribose + H+ + Nicotinamide | cytosol | 3.2.2.5, 3.2.2.6, 3.5.1.- | - | -
NNAM: nicotinamidase | H2O + Nicotinamide → Nicotinate + Ammonium | cytosol | 3.5.1.19 | - | -
NMNAT: nicotinamide-nucleotide adenylyltransferase | ATP + H+ + NMN → NAD+ + Diphosphate | cytosol | 2.7.7.1, 2.7.7.18 | g.31452.CDS.1830 | -
NMNPH: NMN phosphatase | ADP + H+ + NMN → ATP + N-Ribosylnicotinamide | cytosol | - | g.31452.CDS.1354 | -
THD1: NAD(P) transhydrogenase (B-specific) | NAD+ + NADPH ⇌ NADH + NADP+ | cytosol | - | (g.31452.CDS.222 or g.31452.CDS.79) or g.31452.CDS.664 | -
THD2: NAD(P) transhydrogenase | 2 H+ [extracellular space] + NADH [cytosol] + NADP+ [cytosol] → 2 H+ [cytosol] + NAD+ [cytosol] + NADPH [cytosol] | several | 1.6.1.1 | (g.31452.CDS.222 or g.31452.CDS.79) and g.31452.CDS.664 | -